SRR9220135.asm1 (Gibbons-Lab/2021_microbiome_course_data): Threonine and Lysine Metabolism
Organism: an organism or community that the file does not name
18 reactions and 31 genes.
The model file names no subsystems; reactions are grouped by the subsystem or pathway that their identifiers have in BiGG, VMH, KEGG or MetaCyc, so a group may be only a fragment of its pathway.

1. Aminopropanol dehydrogenase reversible, EC 1.1.1.75, 2.3.1.37
   Aminoacetone + H+ + Nicotinamide adenine dinucleotide - reduced ⇌ 1-Aminopropan-2-ol + Nicotinamide adenine dinucleotide  (cytosol)
   Genes: k141_7_51

2. Aspartate kinase, EC 2.7.2.4
   L-Aspartate + ATP ⇌ 4-Phospho-L-aspartate + ADP  (cytosol)
   Genes: k141_160_8 or k141_264_1 or k141_7_44

3. Aspartate-semialdehyde dehydrogenase, EC 1.2.1.11
   L-Aspartate 4-semialdehyde + Nicotinamide adenine dinucleotide phosphate + Phosphate ⇌ 4-Phospho-L-aspartate + H+ + Nicotinamide adenine dinucleotide phosphate - reduced  (cytosol)
   Genes: k141_220_92 or k141_73_29

4. L-allo-threonine dehydrogenase, EC 1.1.1.381
   L-Allo-threonine + Nicotinamide adenine dinucleotide phosphate ⇌ L-2-Amino-3-oxobutanoate + H+ + Nicotinamide adenine dinucleotide phosphate - reduced  (cytosol)
   Genes: k141_118_36

5. Homoserine dehydrogenase (NADPH), EC 1.1.1.3
   L-Homoserine + Nicotinamide adenine dinucleotide phosphate ⇌ L-Aspartate 4-semialdehyde + H+ + Nicotinamide adenine dinucleotide phosphate - reduced  (cytosol)
   Genes: k141_160_8 or k141_7_44

6. Dihydrodipicolinate synthase
   L-Aspartate 4-semialdehyde + Pyruvate → 2,3-Dihydrodipicolinate + 2 H2O + H+  (cytosol)
   Genes: k141_151_21

7. Dihydrodipicolinate reductase (NADPH), EC 1.3.1.26
   2,3-Dihydrodipicolinate + H+ + Nicotinamide adenine dinucleotide phosphate - reduced → Nicotinamide adenine dinucleotide phosphate + 2,3,4,5-Tetrahydrodipicolinate  (cytosol)
   Genes: k141_308_80

8. Tetrahydrodipicolinate succinylase, EC 2.3.1.117
   H2O + Succinyl-CoA + 2,3,4,5-Tetrahydrodipicolinate → Coenzyme A + N-Succinyl-2-L-amino-6-oxoheptanedioate  (cytosol)
   Genes: k141_266_3 or k141_35_31

9. Succinyldiaminopimelate transaminase, EC 2.6.1.17
   2-Oxoglutarate + N-Succinyl-LL-2,6-diaminoheptanedioate ⇌ L-Glutamate + N-Succinyl-2-L-amino-6-oxoheptanedioate  (cytosol)
   Genes: k141_115_56 or k141_145_28 or k141_192_4 or k141_211_27 or k141_220_22 or k141_281_53 or k141_49_2 or k141_72_5

10. Homoserine kinase, EC 2.7.1.39
   ATP + L-Homoserine → ADP + H+ + O-Phospho-L-homoserine  (cytosol)
   Genes: k141_160_7

11. Threonine synthase, EC 4.2.3.1
   H2O + O-Phospho-L-homoserine → Phosphate + L-Threonine  (cytosol)
   Genes: k141_160_6

12. Threonine aldolase, EC 4.1.2.48, 4.1.2.5
   L-Threonine → Acetaldehyde + Glycine  (cytosol)
   Genes: k141_164_6 or k141_303_32

13. Phospho-L-threonine phosphatase (periplasmic), EC 3.1.3
   H2O + L-Threonine O-3-phosphate → Phosphate + L-Threonine  (periplasm)
   Genes: k141_253_35 or k141_93_17

14. Succinyl-diaminopimelate desuccinylase, EC 3.5.1.18
   H2O + N-Succinyl-LL-2,6-diaminoheptanedioate → LL-2,6-Diaminoheptanedioate + Succinate  (cytosol)
   Genes: k141_151_13

15. Diaminopimelate epimerase, EC 5.1.1.7
   LL-2,6-Diaminoheptanedioate ⇌ Meso-2,6-Diaminoheptanedioate  (cytosol)
   Genes: k141_99_43

16. Diaminopimelate decarboxylase, EC 4.1.1.20
   Meso-2,6-Diaminoheptanedioate + H+ → CO2 + L-Lysine  (cytosol)
   Genes: k141_300_35

17. Lysine decarboxylase, EC 4.1.1.18
   H+ + L-Lysine → 1,5-Diaminopentane + CO2  (cytosol)
   Genes: k141_119_1 or k141_47_69 or k141_47_83

18. L-allo-Threonine Aldolase
   L-Allo-threonine → Acetaldehyde + Glycine  (cytosol)
   Genes: k141_164_6 or k141_303_32

Genes: k141_7_51, k141_220_92, k141_73_29, k141_160_8, k141_264_1, k141_7_44, k141_118_36, k141_300_35, k141_99_43, k141_308_80, k141_151_21, k141_160_7, k141_119_1, k141_47_69, k141_47_83, k141_253_35, k141_93_17, k141_151_13, k141_115_56, k141_145_28, k141_192_4, k141_211_27, k141_220_22, k141_281_53, k141_49_2, k141_72_5, k141_266_3, k141_35_31, k141_164_6, k141_303_32, k141_160_6